One subsystem of AGORA2 Alistipes nov ERR2221392, a genome-scale metabolic model of Alistipes nov ERR2221392, version 2.01: 11 reactions and 10 genes.

1. adenylsuccinate lyase, EC 4.3.2.2
   N6-(1,2-Dicarboxyethyl)-AMP ⇌ AMP + Fumarate  (cytosol)
   Genes: ERR2221392.contigs.RAST.CDS.2343
   Rhea 16856; KEGG R01083; MetaNetX MNXR95493

2. adenylosuccinate lyase, EC 4.3.2.2
   (S)-2-[5-Amino-1-(5-phospho-D-ribosyl)imidazole-4-carboxamido]succinate ⇌ 5-Amino-1-(5-Phospho-D-ribosyl)imidazole-4-carboxamide + Fumarate  (cytosol)
   Genes: ERR2221392.contigs.RAST.CDS.2343
   MetaNetX MNXR95494

3. Phosphoribosylaminoimidazolecarboxamide Formyltransferase, EC 2.1.2.3
   10-Formyltetrahydrofolate + 5-Amino-1-(5-Phospho-D-ribosyl)imidazole-4-carboxamide ⇌ 5-Formamido-1-(5-phospho-D-ribosyl)imidazole-4-carboxamide + 5,6,7,8-Tetrahydrofolate  (cytosol)
   Genes: ERR2221392.contigs.RAST.CDS.1565 and ERR2221392.contigs.RAST.CDS.1565
   Rhea 22195; KEGG R04560; MetaNetX MNXR95639

4. IMP Cyclohydrolase, EC 2.1.2.3, 3.5.4.10
   H2O + IMP ⇌ 5-Formamido-1-(5-phospho-D-ribosyl)imidazole-4-carboxamide  (cytosol)
   Genes: ERR2221392.contigs.RAST.CDS.1565 and ERR2221392.contigs.RAST.CDS.1565
   Rhea 18448; KEGG R01127; MetaNetX MNXR100783

5. Glutamine Phosphoribosyldiphosphate Amidotransferase, EC 2.4.2.14
   L-glutamine + H2O + 5-Phospho-alpha-D-ribose 1-diphosphate → L-glutamate + Diphosphate + 5-Phospho-beta-D-ribosylamine  (cytosol)
   Genes: ERR2221392.contigs.RAST.CDS.1562
   Rhea 14908; KEGG R01072; MetaNetX MNXR100287

6. phosphoribosylglycinamide synthetase, EC 6.3.4.13
   ATP + Glycine + 5-Phospho-beta-D-ribosylamine → ADP + N1-(5-Phospho-D-ribosyl)glycinamide + H+ + phosphate  (cytosol)
   Genes: ERR2221392.contigs.RAST.CDS.1566
   MetaNetX MNXR69784

7. phosphoribosylglycinamide formyltransferase, irreversible, EC 2.1.2.2
   10-Formyltetrahydrofolate + N1-(5-Phospho-D-ribosyl)glycinamide → N2-Formyl-N1-(5-phospho-D-ribosyl)glycinamide + H+ + 5,6,7,8-Tetrahydrofolate  (cytosol)
   Genes: ERR2221392.contigs.RAST.CDS.1564
   MetaNetX MNXR2551

8. Phosphoribosylformylglycinamidine Synthase, EC 6.3.5.3
   ATP + N2-Formyl-N1-(5-phospho-D-ribosyl)glycinamide + L-glutamine + H2O → ADP + 2-(Formamido)-N1-(5-phospho-D-ribosyl)acetamidine + L-glutamate + H+ + phosphate  (cytosol)
   Genes: unknown gene and ERR2221392.contigs.RAST.CDS.1560 and ERR2221392.contigs.RAST.CDS.1560
   MetaNetX MNXR103165

9. phosphoribosylaminoimidazole synthase, EC 6.3.3.1
   ATP + 2-(Formamido)-N1-(5-phospho-D-ribosyl)acetamidine → ADP + 5-amino-1-(5-phospho-D-ribosyl)imidazole + 2 H+ + phosphate  (cytosol)
   Genes: ERR2221392.contigs.RAST.CDS.1563
   MetaNetX MNXR103157

10. Phosphoribosylaminoimidazole carboxylase, EC 4.1.1.21
   5-amino-1-(5-phospho-D-ribosyl)imidazole + ATP + Bicarbonate → 5-amino-1-(5-phospho-D-ribosyl)imidazole-4-carboxylate + ADP + H+ + phosphate  (cytosol)
   Genes: ERR2221392.contigs.RAST.CDS.1558 and ERR2221392.contigs.RAST.CDS.1557
   MetaNetX MNXR79878

11. phosphoribosylaminoimidazolesuccinocarboxamide synthase, EC 6.3.2.6
   5-amino-1-(5-phospho-D-ribosyl)imidazole-4-carboxylate + L-aspartate + ATP → (S)-2-[5-Amino-1-(5-phospho-D-ribosyl)imidazole-4-carboxamido]succinate + ADP + H+ + phosphate  (cytosol)
   Genes: ERR2221392.contigs.RAST.CDS.1561
   MetaNetX MNXR103158

Subsystem: Purine synthesis